One subsystem of halo_metacycmodel_60 (Halo-GEM), a genome-scale metabolic model of an organism that the file does not name: 5 reactions and 5 genes.

- 5-phospho-beta-D-ribosylamine + ATP + glycine -> N1-(5-phospho-beta-D-ribosyl)glycinamide + ADP + H+ + phosphate in the system. phosphoribosylaminemdashglycine ligase;phosphoribosylglycinamidine synthetase;phosphoribosylglycinamide ligase (EC 6.3.4.13), encoded by g0687.
- N1-(5-phospho-beta-D-ribosyl)glycinamide + FORMYL-THF-GLU-N <-> N2-formyl-N1-(5-phospho-beta-D-ribosyl)glycinamide + H+ + H4PteGlun in the system. phosphoribosylglycinamide formyltransferase (EC 2.1.2.2), encoded by g3655.
- N2-formyl-N1-(5-phospho-beta-D-ribosyl)glycinamide + ATP + L-glutamine + H2O -> 2-(formamido)-N1-(5-phospho-beta-D-ribosyl)acetamidine + ADP + L-glutamate + H+ + phosphate in the system. phosphoribosylformylglycinamidine synthase;phosphoribosylformylglycinamide synthetase;phosphoribosylformylglycinamidine synthetase (EC 6.3.5.3), encoded by g1179.
- 2-(formamido)-N1-(5-phospho-beta-D-ribosyl)acetamidine + ATP -> 5-amino-1-(5-phospho-beta-D-ribosyl)imidazole + ADP + H+ + phosphate in the system. phosphoribosylformylglycinamidine cyclo-ligase;phosphoribosylformylglycinamide cyclo-ligase;phosphoribosylaminoimidazole synthetase (EC 6.3.3.1), encoded by g3656.
- 5-phospho-beta-D-ribosylamine + L-glutamate + diphosphate <-> L-glutamine + 5-phospho-alpha-D-ribose 1-diphosphate + H2O in the system. amidophosphoribosyltransferase;phosphoribosylpyrophosphate amidotransferase (EC 2.4.2.14), encoded by g3642.

Genes: g0687, g3655, g1179, g3656, g3642

Subsystem: 5-aminoimidazole ribonucleotide biosynthesis I